Lactobacillus coryniformis subsp. coryniformis KCTC 3167 = DSM 20001 (Tjmoutinho/Lactobacillus): Ubiquinone and other terpenoid-quinone biosynthesis
Organism: Loigolactobacillus coryniformis subsp. coryniformis KCTC 3167 = DSM 20001
12 reactions and 9 genes.
The model file names no subsystems; reactions are grouped by the subsystem or pathway that their identifiers have in BiGG, VMH, KEGG or MetaCyc, so a group may be only a fragment of its pathway.

- 2-Oxoglutarate + L-Tyrosine ⇌ L-Glutamate + p-hydroxyphenylpyruvate in the cytosol. L-Tyrosine:2-oxoglutarate aminotransferase (EC 2.6.1.1, 2.6.1.5, 2.6.1.57), encoded by (913848_._7_._peg_._1595 or 913848_._7_._peg_._169 or 913848_._7_._peg_._1853) or 913848_._7_._peg_._379.
- ATP + CoA + Succinylbenzoate → PPi + AMP + H+ + Succinylbenzoyl-CoA in the cytosol. O-Succinylbenzoate:CoA ligase (AMP-forming) (EC 6.2.1.26), encoded by 913848_._7_._peg_._139.
- H+ + Succinylbenzoyl-CoA → H2O + 1,4-Dihydroxy-2-naphthoyl-CoA in the cytosol. 4-(2-carboxyphenyl)-4-oxobutanoyl-CoA dehydratase (cyclizing) (EC 4.1.3.36), encoded by 913848_._7_._peg_._140.
- Chorismate ⇌ Isochorismate in the cytosol. Chorismate hydroxymutase (EC 5.4.4.2, 5.4.99.6), encoded by 913848_._7_._peg_._659 or 913848_._7_._peg_._659 or 913848_._7_._peg_._659.
- 2-Oxoglutarate + H+ + Isochorismate → CO2 + 2-Succinyl-5-enolpyruvyl-6-hydroxy-3-cyclohexene-1-carboxylate in the cytosol. 2-succinyl-5-enolpyruvyl-6-hydroxy-3-cyclohexene-1-carboxylate synthase (EC 2.2.1.9), encoded by 913848_._7_._peg_._660.
- 2-Succinyl-5-enolpyruvyl-6-hydroxy-3-cyclohexene-1-carboxylate → Pyruvate + SHCHC in the cytosol. 2-succinyl-6-hydroxy-2,4-cyclohexadiene-1-carboxylate synthase (EC 4.2.99.20), encoded by 913848_._7_._peg_._661.
- S-Adenosyl-L-methionine + 2-Octaprenyl-6-hydroxyphenol → S-Adenosyl-homocysteine + H+ + 2-Octaprenyl-6-methoxyphenol in the cytosol. S-adenosyl-L-methionine:3-(all-trans-octaprenyl)benzene-1,2-diol 2-O-methyltransferase (EC 2.1.1.222), no gene assigned.
- 4-Hydroxybenzoate + Farnesylfarnesylgeraniol → PPi + H+ + 3-Octaprenyl-4-hydroxybenzoate in the cytosol. all-trans-octaprenyl-diphosphate:4-hydroxybenzoate 3-octaprenyltransferase (EC 2.5.1.-, 2.5.1.39), no gene assigned.
- H+ + 3-Octaprenyl-4-hydroxybenzoate → CO2 + 2-Octaprenylphenol in the cytosol. 3-octaprenyl-4-hydroxybenzoate carboxy-lyase (EC 4.1.1.-), no gene assigned.
- S-Adenosyl-L-methionine + 2-Octaprenyl-6-methoxy-1,4-benzoquinone → S-Adenosyl-homocysteine + H+ + 2-Octaprenyl-3-methyl-6-methoxy-1,4-benzoquinone in the cytosol. rxn03397_c (EC 2.1.1.201), no gene assigned.
- NADPH + O2 + H+ + 2-Octaprenyl-3-methyl-6-methoxy-1,4-benzoquinone → H2O + NADP + 2-Octaprenyl-3-methyl-5-hydroxy-6-methoxy-1,4-benzoquinone in the cytosol. 2-Octaprenyl-3-methyl-6-methoxy-1,4-benzoquinone ,NADPH2:oxygen oxidoreductase (EC 1.14.13.-), no gene assigned.
- S-Adenosyl-L-methionine + 2-Octaprenyl-3-methyl-5-hydroxy-6-methoxy-1,4-benzoquinone → S-Adenosyl-homocysteine + H+ + Ubiquinone-8 in the cytosol. 3-demethylubiquinone-9 3-o-methyltransferase (EC 2.1.1.64), no gene assigned.